Pathway: Biosynthesis of nucleotide sugars - Klebsiella pneumoniae 32192
KEGG pathway kpne01250
Organism: Klebsiella pneumoniae 32192 (Prokaryotes > Bacteria > Enterobacteria > Klebsiella)
Projected from a reference pathway through KEGG orthologs, so not all of it need apply to this organism.
Class: Pathway map

UDP-MurNAc biosynthesis, Fru-6P => UDP-MurNAc (module M00995, complete in this genome):
Step 1: D-Fructose 6-phosphate => D-Glucosamine 6-phosphate. L-Glutamine + D-Fructose 6-phosphate <=> L-Glutamate + D-Glucosamine 6-phosphate (R00768, EC 2.6.1.16). Catalysed by glutamine---fructose-6-phosphate transaminase (isomerizing): KU54_026870.
Step 2: D-Glucosamine 6-phosphate => alpha-D-Glucosamine 1-phosphate. alpha-D-Glucosamine 1-phosphate <=> D-Glucosamine 6-phosphate (R02060, EC 5.4.2.10). Catalysed by phosphoglucosamine mutase: glmM (KU54_002785).
Step 3: alpha-D-Glucosamine 1-phosphate => N-Acetyl-alpha-D-glucosamine 1-phosphate. Acetyl-CoA + alpha-D-Glucosamine 1-phosphate <=> CoA + N-Acetyl-alpha-D-glucosamine 1-phosphate (R05332, EC 2.3.1.157). Catalysed by bifunctional UDP-N-acetylglucosamine pyrophosphorylase / glucosamine-1-phosphate N-acetyltransferase: glmU (KU54_026865).
Step 4: N-Acetyl-alpha-D-glucosamine 1-phosphate => UDP-N-acetyl-alpha-D-glucosamine. UTP + N-Acetyl-alpha-D-glucosamine 1-phosphate <=> Diphosphate + UDP-N-acetyl-alpha-D-glucosamine (R00416, EC 2.7.7.23). Catalysed by bifunctional UDP-N-acetylglucosamine pyrophosphorylase / glucosamine-1-phosphate N-acetyltransferase: glmU.
Step 5: UDP-N-acetyl-alpha-D-glucosamine => UDP-N-acetyl-3-(1-carboxyvinyl)-D-glucosamine. Phosphoenolpyruvate + UDP-N-acetyl-alpha-D-glucosamine <=> UDP-N-acetyl-3-(1-carboxyvinyl)-D-glucosamine + Orthophosphate (R00660, EC 2.5.1.7). Catalysed by UDP-N-acetylglucosamine 1-carboxyvinyltransferase: KU54_002720.
Step 6: UDP-N-acetyl-3-(1-carboxyvinyl)-D-glucosamine => UDP-N-acetylmuramate. UDP-N-acetylmuramate + NAD+ <=> UDP-N-acetyl-3-(1-carboxyvinyl)-D-glucosamine + NADH + H+ (R03191, EC 1.3.1.98). Catalysed by UDP-N-acetylmuramate dehydrogenase: murB (KU54_025670). Alternatively: UDP-N-acetylmuramate + NADP+ <=> UDP-N-acetyl-3-(1-carboxyvinyl)-D-glucosamine + NADPH + H+ (R03192, EC 1.3.1.98). Catalysed by UDP-N-acetylmuramate dehydrogenase: murB.

ADP-LDmanHep biosynthesis, sedoheptulose-7P => ADP-LDmanHep (module M00064, complete in this genome):
Step 1: Sedoheptulose 7-phosphate <=> D-glycero-beta-D-manno-Heptose 7-phosphate (R05645, EC 5.3.1.28). Catalysed by D-sedoheptulose 7-phosphate isomerase: gmhA (KU54_021665).
Step 2: D-glycero-beta-D-manno-Heptose 7-phosphate => D-glycero-beta-D-manno-Heptose 1,7-bisphosphate. ATP + D-glycero-beta-D-manno-Heptose 7-phosphate <=> ADP + D-glycero-beta-D-manno-Heptose 1,7-bisphosphate (R05646, EC 2.7.1.167). Catalysed by D-beta-D-heptose 7-phosphate kinase / D-beta-D-heptose 1-phosphate adenosyltransferase: KU54_003490.
Step 3: D-glycero-beta-D-manno-Heptose 1,7-bisphosphate => D-glycero-beta-D-manno-Heptose 1-phosphate. D-glycero-beta-D-manno-Heptose 1,7-bisphosphate + H2O <=> D-glycero-beta-D-manno-Heptose 1-phosphate + Orthophosphate (R05647, EC 3.1.3.82). Catalysed by D-glycero-D-manno-heptose 1,7-bisphosphate phosphatase: KU54_021775.
Step 4: D-glycero-beta-D-manno-Heptose 1-phosphate => ADP-D-glycero-beta-D-manno-heptose. ATP + D-glycero-beta-D-manno-Heptose 1-phosphate <=> Diphosphate + ADP-D-glycero-beta-D-manno-heptose (R05644, EC 2.7.7.70). Catalysed by D-beta-D-heptose 7-phosphate kinase / D-beta-D-heptose 1-phosphate adenosyltransferase: KU54_003490.
Step 5: ADP-D-glycero-beta-D-manno-heptose <=> ADP-L-glycero-beta-D-manno-heptose (R05176, EC 5.1.3.20). Catalysed by ADP-L-glycero-D-manno-heptose 6-epimerase: rfaD (KU54_000760).

CMP-KDO biosynthesis, ribulose-5P => CMP-KDO (module M00063, complete in this genome):
Step 1: D-Ribulose 5-phosphate => D-Arabinose 5-phosphate. D-Arabinose 5-phosphate <=> D-Ribulose 5-phosphate (R01530, EC 5.3.1.13). Catalysed by arabinose-5-phosphate isomerase: KU54_002680.
Step 2: D-Arabinose 5-phosphate => 3-Deoxy-D-manno-octulosonate 8-phosphate. 3-Deoxy-D-manno-octulosonate 8-phosphate + Orthophosphate <=> Phosphoenolpyruvate + D-Arabinose 5-phosphate + H2O (R03254, EC 2.5.1.55). Catalysed by 2-dehydro-3-deoxyphosphooctonate aldolase (KDO 8-P synthase): KU54_010210.
Step 3: 3-Deoxy-D-manno-octulosonate 8-phosphate => 3-Deoxy-D-manno-octulosonate. 3-Deoxy-D-manno-octulosonate 8-phosphate + H2O <=> 3-Deoxy-D-manno-octulosonate + Orthophosphate (R03350, EC 3.1.3.45). Catalysed by 3-deoxy-D-manno-octulosonate 8-phosphate phosphatase (KDO 8-P phosphatase): KU54_002675.
Step 4: 3-Deoxy-D-manno-octulosonate => CMP-3-deoxy-D-manno-octulosonate. CTP + 3-Deoxy-D-manno-octulosonate <=> Diphosphate + CMP-3-deoxy-D-manno-octulosonate (R03351, EC 2.7.7.38). Catalysed by 3-deoxy-manno-octulosonate cytidylyltransferase (CMP-KDO synthetase): KU54_017260.

Und-P-alpha-L-Ara4N biosynthesis, UDP-Glc => UDP-L-Ara4FN => Und-P-alpha-L-Ara4N (module M00761, complete in this genome):
Step 1: UDP-glucose => UDP-glucuronate. UDP-glucose + H2O + 2 NAD+ <=> UDP-glucuronate + 2 NADH + 2 H+ (R00286, EC 1.1.1.22). Catalysed by UDPglucose 6-dehydrogenase: KU54_008630.
Step 2: UDP-glucuronate => UDP-L-Ara4O. UDP-glucuronate + NAD+ <=> UDP-L-Ara4O + CO2 + NADH + H+ (R07658, EC 1.1.1.305). Catalysed by UDP-4-amino-4-deoxy-L-arabinose formyltransferase / UDP-glucuronic acid dehydrogenase (UDP-4-keto-hexauronic acid decarboxylating): KU54_001385.
Step 3: UDP-L-Ara4O => UDP-L-Ara4N. UDP-L-Ara4O + L-Glutamate <=> UDP-L-Ara4N + 2-Oxoglutarate (R07659, EC 2.6.1.87). Catalysed by UDP-4-amino-4-deoxy-L-arabinose-oxoglutarate aminotransferase: KU54_001375.
Step 4: UDP-L-Ara4N => UDP-L-Ara4FN. 10-Formyltetrahydrofolate + UDP-L-Ara4N <=> Tetrahydrofolate + UDP-L-Ara4FN (R07660, EC 2.1.2.13). Catalysed by UDP-4-amino-4-deoxy-L-arabinose formyltransferase / UDP-glucuronic acid dehydrogenase (UDP-4-keto-hexauronic acid decarboxylating): KU54_001385.
Step 5: UDP-L-Ara4FN => Undecaprenyl phosphate alpha-L-Ara4FN. UDP-L-Ara4FN + di-trans,poly-cis-Undecaprenyl phosphate <=> Undecaprenyl phosphate alpha-L-Ara4FN + UDP (R07661, EC 2.4.2.53). Catalysed by undecaprenyl-phosphate 4-deoxy-4-formamido-L-arabinose transferase: KU54_001380.
Step 6: Undecaprenyl phosphate alpha-L-Ara4FN => Undecaprenyl phosphate alpha-L-Ara4N. Undecaprenyl phosphate alpha-L-Ara4FN + H2O <=> Undecaprenyl phosphate alpha-L-Ara4N + Formate (R07662, EC 3.5.1.-). Catalysed by undecaprenyl phosphate-alpha-L-ara4FN deformylase: KU54_001390.

dTDP-D-Fuc4NAc biosynthesis, Glc-1P => dTDP-D-Fuc4NAc (module M01025, complete in this genome):
Step 1: D-Glucose 1-phosphate => dTDP-glucose. dTTP + D-Glucose 1-phosphate <=> Diphosphate + dTDP-glucose (R02328, EC 2.7.7.24). Catalysed by glucose-1-phosphate thymidylyltransferase: KU54_025895.
Step 2: dTDP-glucose => dTDP-4-oxo-6-deoxy-D-glucose. dTDP-glucose <=> dTDP-4-oxo-6-deoxy-D-glucose + H2O (R06513, EC 4.2.1.46). Catalysed by dTDP-glucose 4,6-dehydratase: KU54_025890.
Step 3: dTDP-4-oxo-6-deoxy-D-glucose => dTDP-4-amino-4,6-dideoxy-D-galactose. dTDP-4-amino-4,6-dideoxy-D-galactose + 2-Oxoglutarate <=> dTDP-4-oxo-6-deoxy-D-glucose + L-Glutamate (R04438, EC 2.6.1.59). Catalysed by dTDP-4-amino-4,6-dideoxygalactose transaminase: KU54_025905.
Step 4: dTDP-4-amino-4,6-dideoxy-D-galactose => dTDP-4-acetamido-4,6-dideoxy-alpha-D-galactose. Acetyl-CoA + dTDP-4-amino-4,6-dideoxy-D-galactose <=> CoA + dTDP-4-acetamido-4,6-dideoxy-alpha-D-galactose (R10142, EC 2.3.1.210). Catalysed by dTDP-4-amino-4,6-dideoxy-D-galactose acyltransferase: KU54_025900.

UDP-Glc biosynthesis, Glc => UDP-Glc (module M00549, complete in this genome):
Step 1: alpha-D-Glucose => alpha-D-Glucose 6-phosphate. ATP + alpha-D-Glucose <=> ADP + alpha-D-Glucose 6-phosphate (R01786, EC 2.7.1.2). Catalysed by glucokinase: glk (KU54_007360).
Step 2: alpha-D-Glucose 6-phosphate => D-Glucose 1-phosphate. D-Glucose 1-phosphate <=> alpha-D-Glucose 6-phosphate (R00959, EC 5.4.2.2). Catalysed by phosphoglucomutase: KU54_018705.
Step 3: D-Glucose 1-phosphate => UDP-glucose. UTP + D-Glucose 1-phosphate <=> Diphosphate + UDP-glucose (R00289, EC 2.7.7.9). Catalysed by UTP--glucose-1-phosphate uridylyltransferase: KU54_008525, KU54_010360.

UDP-Gal biosynthesis, Gal => UDP-Gal (module M00554, complete in this genome):
Step 1: alpha-D-Galactose => alpha-D-Galactose 1-phosphate. ATP + alpha-D-Galactose <=> ADP + alpha-D-Galactose 1-phosphate (R01092, EC 2.7.1.6). Catalysed by galactokinase: KU54_018430.
Step 2: alpha-D-Galactose 1-phosphate => UDP-alpha-D-galactose. UDP-glucose + alpha-D-Galactose 1-phosphate <=> D-Glucose 1-phosphate + UDP-alpha-D-galactose (R00955, EC 2.7.7.12). Catalysed by UDPglucose--hexose-1-phosphate uridylyltransferase: KU54_018425.

UDP-ManNAcA biosynthesis, UDP-GlcNAc => UDP-ManNAcA (module M01014, complete in this genome):
Step 1: UDP-N-acetyl-alpha-D-glucosamine <=> UDP-N-acetyl-D-mannosamine (R00420, EC 5.1.3.14). Catalysed by UDP-N-acetylglucosamine 2-epimerase (non-hydrolysing): KU54_025880.
Step 2: UDP-N-acetyl-D-mannosamine => UDP-N-acetyl-D-mannosaminouronate. UDP-N-acetyl-D-mannosamine + 2 NAD+ + H2O <=> UDP-N-acetyl-D-mannosaminouronate + 2 NADH + 2 H+ (R03317, EC 1.1.1.336). Catalysed by UDP-N-acetyl-D-mannosaminuronic acid dehydrogenase: wecC (KU54_025885).

UDP-Galf biosynthesis, UDP-Glc => UDP-Galf (module M01004, complete in this genome):
Step 1: UDP-glucose <=> UDP-alpha-D-galactose (R00291, EC 5.1.3.2). Catalysed by UDP-glucose 4-epimerase: KU54_018420.
Step 2: UDP-alpha-D-galactose <=> UDP-alpha-D-galactofuranose (R00505, EC 5.4.99.9). Catalysed by UDP-galactopyranose mutase: KU54_008665.

GDP-DDmanHep biosynthesis, sedoheptulose-7P => GDP-DDmanHep (module M01028, partly present):
Step 1: Sedoheptulose 7-phosphate <=> D-glycero-alpha-D-manno-Heptose 7-phosphate (R09769, EC 5.3.1.28). Catalysed by D-sedoheptulose 7-phosphate isomerase: gmhA.
Step 2: D-glycero-alpha-D-manno-Heptose 7-phosphate => D-glycero-alpha-D-manno-Heptose 1,7-bisphosphate. Reaction R09770. No gene is listed for this step.
Step 3: D-glycero-alpha-D-manno-Heptose 1,7-bisphosphate => D-glycero-alpha-D-manno-Heptose 1-phosphate. D-glycero-alpha-D-manno-Heptose 1,7-bisphosphate + H2O <=> D-glycero-alpha-D-manno-Heptose 1-phosphate + Orthophosphate (R09771, EC 3.1.3.83). Catalysed by D-glycero-D-manno-heptose 1,7-bisphosphate phosphatase: KU54_021775.
Step 4: D-glycero-alpha-D-manno-Heptose 1-phosphate => GDP-D-glycero-alpha-D-manno-heptose. Reaction R09772. No gene is listed for this step.

Further reactions:
  D-Fructose 6-phosphate <=> D-Mannose 6-phosphate. D-Mannose 6-phosphate <=> D-Fructose 6-phosphate (R00772, EC 5.3.1.8). Catalysed by mannose-6-phosphate isomerase: KU54_014105.
  1,6-Anhydro-N-acetyl-beta-muramate => N-Acetylmuramic acid 6-phosphate. ATP + 1,6-Anhydro-N-acetyl-beta-muramate + H2O <=> ADP + N-Acetylmuramic acid 6-phosphate (R12755, EC 2.7.1.170). Catalysed by anhydro-N-acetylmuramic acid kinase: anmK (KU54_011550).
  N-Acetyl-D-glucosamine => N-Acetyl-D-glucosamine 6-phosphate. ATP + N-Acetyl-D-glucosamine <=> ADP + N-Acetyl-D-glucosamine 6-phosphate (R01201, EC 2.7.1.59). Catalysed by N-acetylglucosamine kinase: KU54_016165.
  UDP-glucuronate <=> UDP-D-galacturonate (R01385, EC 5.1.3.6). Catalysed by UDP-glucuronate 4-epimerase: KU54_008645.
  D-Glucose 1-phosphate => ADP-glucose. ATP + D-Glucose 1-phosphate <=> Diphosphate + ADP-glucose (R00948, EC 2.7.7.27). Catalysed by glucose-1-phosphate adenylyltransferase: glgC (KU54_001640).
  alpha-D-Glucose 6-phosphate <=> D-Fructose 6-phosphate (R13199, EC 5.3.1.9). Catalysed by glucose-6-phosphate isomerase: pgi (KU54_025350).
  UDP-L-arabinose <=> UDP-L-arabinofuranose (R09009, EC 5.4.99.9). Catalysed by UDP-galactopyranose mutase: KU54_008665.
  D-Fructose => D-Fructose 6-phosphate. ATP + D-Fructose <=> ADP + D-Fructose 6-phosphate (R00760, EC 2.7.1.4). Catalysed by fructokinase: KU54_005705, KU54_019805, KU54_021090.

Modules complete in this genome:
  CMP-KDO biosynthesis, ribulose-5P => CMP-KDO (M00063)
  ADP-LDmanHep biosynthesis, sedoheptulose-7P => ADP-LDmanHep (M00064)
  UDP-Glc biosynthesis, Glc => UDP-Glc (M00549)
  Und-P-alpha-L-Ara4N biosynthesis, UDP-Glc => UDP-L-Ara4FN => Und-P-alpha-L-Ara4N (M00761)
  UDP-Gal biosynthesis, Gal => UDP-Gal (M00554)
  UDP-GlcNAc biosynthesis, prokaryotes, Fru-6P => UDP-GlcNAc (M00909)
  UDP-MurNAc biosynthesis, Fru-6P => UDP-MurNAc (M00995)
  UDP-GlcA/GalA biosynthesis, UDP-Glc => UDP-GlcA => UDP-GalA (M00999)
  UDP-ManNAcA biosynthesis, UDP-GlcNAc => UDP-ManNAcA (M01014)
  UDP-Galf biosynthesis, UDP-Glc => UDP-Galf (M01004)
  dTDP-D-Fuc4NAc biosynthesis, Glc-1P => dTDP-D-Fuc4NAc (M01025)
